Amino Acid Metabolism in an organism or community that the file does not name
Subsystem of SRR9220747.asm1 (Gibbons-Lab/2021_microbiome_course_data), a genome-scale metabolic model of an organism or community that the file does not name. It holds 41 reactions and 25 genes.
The model file names no subsystems; reactions are grouped by the subsystem or pathway that their identifiers have in BiGG, VMH, KEGG or MetaCyc, so a group may be only a fragment of its pathway.

reaction | equation | compartment | EC | gene rule | PMID
2-Acetolactate methylmutase | (S)-2-Acetolactate => 2-Oxo-3-hydroxyisovalerate | cytosol | - | k141_23_104 | -
(R)-2,3-Dihydroxy-3-methylbutanoate:NADP+ oxidoreductase | (R)-2,3-Dihydroxy-3-methylbutanoate + Nicotinamide adenine dinucleotide phosphate <=> 2-Oxo-3-hydroxyisovalerate + H+ + Nicotinamide adenine dinucleotide phosphate - reduced | cytosol | - | k141_23_104 | -
2 methylbutanal dehydrogenase acid forming | 2 methylbutyraldehyde + H2O + Nicotinamide adenine dinucleotide <=> 2 methyl butanoic acid + 2 H+ + Nicotinamide adenine dinucleotide - reduced | cytosol | - | - | -
O3-Acetyl-L-serine acetate-lyase (adding hydrogen sulfide) | O-Acetyl-L-serine + Reduced thioredoxin + Thiosulfate => Acetate + L-Cysteine + Sulfite + Oxidized thioredoxin + H+ | cytosol | - | k141_33_14 | -
Aspartate transaminase | 2-Oxoglutarate + L-Cysteine => L-Glutamate + Mercaptopyruvate | cytosol | - | k141_23_305 | -
Aminopeptidase | Ala L glu L + H2O <=> L-Alanine + L-Glutamate | cytosol | - | k141_22_97 | -
L-alanine dehydrogenase | L-Alanine + H2O + Nicotinamide adenine dinucleotide => H+ + Nicotinamide adenine dinucleotide - reduced + Ammonium + Pyruvate | cytosol | 1.4.1.1 | k141_33_294 | -
Aminopeptidase | Ala L asp L + H2O <=> L-Alanine + L-Aspartate | cytosol | - | k141_22_97 | -
Aminopeptidase | H2O + H+ + Met L ala L C8H16N2O3S <=> L-Alanine + L-Methionine | cytosol | - | k141_22_97 | -
Aminopeptidase | Gly asp L + H2O <=> L-Aspartate + Glycine | cytosol | - | k141_22_97 | -
Argininosuccinate synthase, reversible | L-Aspartate + ATP + L-Citrulline => AMP + N(omega)-(L-Arginino)succinate + Diphosphate + H+ | cytosol | - | k141_33_516 | -
L-Aspartate 2-oxoglutarate aminotransferase | L-Arogenate + Oxaloacetate <=> L-Aspartate + Prephenate + H+ | cytosol | - | k141_23_24 | -
Aminopeptidase | Gly asn L + H2O <=> L-Asparagine + Glycine | cytosol | - | k141_22_97 | -
Aminopeptidase | Gly glu L + H2O <=> L-Glutamate + Glycine | cytosol | - | k141_22_97 | -
Ornithine transacetylase | N2-Acetyl-L-ornithine + L-Glutamate <=> N-Acetyl-L-glutamate + Ornithine | cytosol | 2.3.1.35 | k141_33_521 | -
Ornithine carbamoyltransferase | Carbamoyl phosphate + Ornithine <=> L-Citrulline + H+ + Phosphate | cytosol | - | k141_33_518 | -
Aminopeptidase | Gly pro L C7H12N2O3 + H2O => Glycine + H+ + L-Proline | cytosol | - | k141_22_97 | -
Aminopeptidase | H2O + Proline-histidine-glutamine tripeptide => L-Glutamate + L-Histidine + L-Proline | cytosol | - | k141_22_97 | -
Aminopeptidase | H2O + Serine-glutamine-glycine tripeptide => L-Glutamate + Glycine + L-Serine | cytosol | - | k141_22_97 | -
Carbamoyl-phosphate synthase (glutamine-hydrolysing) | 2 ATP + L-Glutamine + H2O + Bicarbonate => 2 ADP + Carbamoyl phosphate + L-Glutamate + 2 H+ + Phosphate | cytosol | - | k141_33_75 and k141_33_76 | -
Chorismate synthase | 5-O-(1-Carboxyvinyl)-3-phosphoshikimate => Chorismate + Phosphate | cytosol | - | k141_33_273 | -
Cystathionine gamma-lyase | O-Acetyl-L-serine + L-Homocysteine => Acetate + L-Cystathionine + H+ | cytosol | - | k141_33_15 | -
3-dehydroquinate synthase | 2-Dehydro-3-deoxy-D-arabino-heptonate 7-phosphate => 3-Dehydroquinate + Phosphate | cytosol | - | k141_33_274 | -
Homoserine kinase | ATP + L-Homoserine => ADP + O-Phospho-L-homoserine + H+ | cytosol | - | k141_16_92 | -
3-isopropylmalate dehydrogenase | 3-Carboxy-2-hydroxy-4-methylpentanoate + Nicotinamide adenine dinucleotide => (2S)-2-isopropyl-3-oxosuccinate + H+ + Nicotinamide adenine dinucleotide - reduced | cytosol | - | k141_3_13 | -
(2S)-2-isopropyl-3-oxosuccinate decarboxylation (spontaneous) | (2S)-2-isopropyl-3-oxosuccinate + H+ => 4-Methyl-2-oxopentanoate + CO2 | cytosol | - | - | -
LL-diaminopimelate aminotransferase | LL-2,6-Diaminoheptanedioate + 2-Oxoglutarate => L-Glutamate + H2O + H+ + 2,3,4,5-Tetrahydrodipicolinate | cytosol | 2.6.1.83 | k141_33_36 | -
L-Histidinol NAD oxidoreductase | L-Histidinol + Nicotinamide adenine dinucleotide => H+ + L-Histidinal + Nicotinamide adenine dinucleotide - reduced | cytosol | - | k141_22_51 | -
L-Histidinal NAD oxidoreductase | H2O + L-Histidinal + Nicotinamide adenine dinucleotide => 2 H+ + L-Histidine + Nicotinamide adenine dinucleotide - reduced | cytosol | - | k141_22_51 | -
5-methyltetrahydropteroyltriglutamate methyltransferase | S-Adenosyl-L-homocysteine + H+ + 5 Methyltetrahydropteroyltri L glutamate C25H36N8O12 <=> S-Adenosyl-L-methionine + Tetrahydropteroyltri L glutamate C24H34N8O12 | cytosol | - | k141_33_332 | -
Pyridoxal-5-phosphate synthase | Glyceraldehyde 3-phosphate + L-Glutamine + Alpha-D-Ribose 5-phosphate => L-Glutamate + 3 H2O + H+ + Phosphate + Pyridoxal 5'-phosphate | cytosol | - | k141_16_100 and k141_16_101 | -
Pyridoxal-5-phosphate synthase | Glyceraldehyde 3-phosphate + L-Glutamine + D-Ribulose 5-phosphate => L-Glutamate + 3 H2O + H+ + Phosphate + Pyridoxal 5'-phosphate | cytosol | - | k141_16_100 and k141_16_101 | -
Phosphoribosyl-ATP pyrophosphatase | H2O + 1-(5-Phosphoribosyl)-ATP => Diphosphate + 1-(5-Phosphoribosyl)-AMP + H+ | cytosol | - | k141_33_469 | -
2 oxobutanoyl coa phosphotransacetylation | 2-Methylbutanoyl-CoA + Phosphate => 2 methylbutanoyl p + Coenzyme A | cytosol | - | k141_33_255 | -
2 methylbutanoyl p acyl kinase | 2 methylbutanoyl p + ADP => 2 methyl butanoic acid + ATP | cytosol | - | k141_33_256 | -
Isovaleryl coa phosphotransacetylation | Isovaleryl-CoA + Phosphate => Coenzyme A + Isovaleryl phosphate | cytosol | - | k141_33_255 | -
Isovaleryl p acyl kinase | ADP + Isovaleryl phosphate => 3 methylbutanoic acid + ATP | cytosol | - | k141_33_256 | -
Isobutyryl phosphotransacetylase | Isobutyryl-CoA + Phosphate => Coenzyme A + Isobutyryl phosphate | cytosol | - | k141_33_255 | -
Isobutyryl p acyl kinase | ADP + Isobutyryl phosphate => 2 methylpropanoic acid + ATP | cytosol | - | k141_33_256 | -
2 methylpropanoic acid transport H symport | 2 methylpropanoic acid [cytosol] + H+ [cytosol] <=> 2 methylpropanoic acid [extracellular space] + H+ [extracellular space] | several | - | - | -
Phospho-threonine phosphatase | H2O + L-Threonine O-3-phosphate <=> Phosphate + L-Threonine | cytosol | - | k141_23_65 | -